Oxidative Phosphorylation in an organism or community that the file does not name
Subsystem of ModelinRefCondition_sqdg183_6_9_12_c (bgoli/cbmpy-dev), a genome-scale metabolic model of an organism or community that the file does not name. It holds 16 reactions.
The model file names no subsystems; reactions are grouped by the subsystem or pathway that their identifiers have in BiGG, VMH, KEGG or MetaCyc, so a group may be only a fragment of its pathway.

- 3 ADP [cytosol] + 3 Phosphate [cytosol] + 14 H+ [periplasm] => 3 ATP [cytosol] + 11 H+ [cytosol] + 3 H2O [cytosol]. ATP synthase (four protons for one ATP) (periplasm) (EC 3.6.3.14), no gene assigned.
- 4 H+ [cytosol] + NADPH [cytosol] + Plastoquinone [thylakoid lumen] => NADP+ [cytosol] + 3 H+ [thylakoid lumen] + Plastoquinol [thylakoid lumen]. NAD(P)H dehydrogenase (plastoquinone-8 & 3 protons) (tilacoide), no gene assigned.
- NAD+ + NADPH => NADH + NADP+ in the cytosol. NAD transhydrogenase (EC 1.6.1.1, 1.6.1.2, 1.6.1.3), no gene assigned.
- H+ + NADPH + Oxidized thioredoxin => NADP+ + Reduced thioredoxin in the cytosol. thioredoxin reductase (NADPH) (EC 1.6.4.5, 1.8.1.9), no gene assigned.
- 4 H+ [cytosol] + NADH [cytosol] + Plastoquinone [thylakoid lumen] => NAD+ [cytosol] + 3 H+ [thylakoid lumen] + Plastoquinol [thylakoid lumen]. NAD(P)H dehydrogenase (plastoquinone-8 & 3 protons) (tilacoide), no gene assigned.
- Ubiquinone-8 [cytosol] + FADH2 [extracellular space] <=> Ubiquinol-8 [cytosol] + FAD [cytosol]. Succinate dehyrdogenase, no gene assigned.
- 3 ADP [cytosol] + 3 Phosphate [cytosol] + 14 H+ [thylakoid lumen] => 3 ATP [cytosol] + 11 H+ [cytosol] + 3 H2O [cytosol]. ATP synthetase(u), no gene assigned.
- H+ [cytosol] + NADH [cytosol] + Plastoquinone [thylakoid lumen] => NAD+ [cytosol] + Plastoquinol [thylakoid lumen]. NADH dehydrogenase 2 (plastoquinone-8) (tilacoide), no gene assigned.
- H+ + NADH + Ubiquinone-8 => NAD+ + Ubiquinol-8 in the cytosol. NADH dehydrogenase (ubiquinone-8 ), no gene assigned.
- 4 H+ [cytosol] + NADPH [cytosol] + Plastoquinone [periplasm] => NADP+ [cytosol] + 3 H+ [periplasm] + Plastoquinol [periplasm]. NAD(P)H dehydrogenase (plastoquinone-8 & 3 protons) (periplasm), no gene assigned.
- 2 H+ [cytosol] + Plastoquinol [periplasm] + 2 Ferricytochrome c6 [periplasm] => 4 H+ [periplasm] + Plastoquinone [periplasm] + 2 Ferrocytochrome c6 [periplasm]. cytochrome b6/f complex periplasm, no gene assigned.
- 4 H+ [cytosol] + 2 Ferrocytochrome c6 [periplasm] + 0.5 O2 [periplasm] => 2 H+ [periplasm] + 2 Ferricytochrome c6 [periplasm] + H2O [periplasm]. cytochrome c oxidase, synechocystis (2 protons), no gene assigned.
- 4 H+ [cytosol] + NADH [cytosol] + Plastoquinone [periplasm] => NAD+ [cytosol] + 3 H+ [periplasm] + Plastoquinol [periplasm]. NAD(P)H dehydrogenase (plastoquinone-8 & 3 protons) (periplasm), no gene assigned.
- Plastoquinol + 0.5 O2 => Plastoquinone + H2O in the periplasm. cytochrome oxidase bd (plastocianine-8_ 2 protons) (periplasm), no gene assigned.
- 2 H+ [cytosol] + 2 Plastocyanin(Cu2+) [periplasm] + Plastoquinol [periplasm] => 4 H+ [periplasm] + 2 Plastocyanin(Cu+) [periplasm] + Plastoquinone [periplasm]. cytochrome b6/f complex periplasm, no gene assigned.
- 4 H+ [cytosol] + 2 Plastocyanin(Cu+) [periplasm] + 0.5 O2 [periplasm] => 2 H+ [periplasm] + 2 Plastocyanin(Cu2+) [periplasm] + H2O [periplasm]. cytochrome c oxidase, synechocystis (2 protons periplasm), no gene assigned.